Cardiolipin Biosynthesis CL(14:0/22:5(7Z,10Z,13Z,16Z,19Z)/16:0/18:0) (SMP0221153)

Organism: Homo sapiens
Category: Metabolite Pathway / Metabolic

Description
Cardiolipin (CL) is an important component of the inner mitochondrial membrane where it constitutes about 20% of the total lipid composition. It is essential for the optimal function of numerous enzymes that are involved in mitochondrial energy metabolism (Wikipedia). Cardiolipin biosynthesis occurs mainly in the mitochondria, but there also exists an alternative synthesis route for CDP-diacylglycerol that takes place in the endoplasmic reticulum. This second route may supplement this pathway. All membrane-localized enzymes are coloured dark green in the image. First, dihydroxyacetone phosphate (or glycerone phosphate) from glycolysis is used by the cytosolic enzyme glycerol-3-phosphate dehydrogenase [NAD(+)] to synthesize sn-glycerol 3-phosphate. Second, the mitochondrial outer membrane enzyme glycerol-3-phosphate acyltransferase esterifies an acyl-group to the sn-1 position of sn-glycerol 3-phosphate to form 1-acyl-sn-glycerol 3-phosphate (lysophosphatidic acid or LPA). Third, the enzyme 1-acyl-sn-glycerol-3-phosphate acyltransferase converts LPA into phosphatidic acid (PA or 1,2-diacyl-sn-glycerol 3-phosphate) by esterifying an acyl-group to the sn-2 position of the glycerol backbone. PA is then transferred to the inner mitochondrial membrane to continue cardiolipin synthesis. Fourth, magnesium-dependent phosphatidate cytidylyltransferase catalyzes the conversion of PA into CDP-diacylglycerol. Fifth, CDP-diacylglycerol--glycerol-3-phosphate 3-phosphatidyltransferase synthesizes phosphatidylglycerophosphate (PGP). Sixth, phosphatidylglycerophosphatase and protein-tyrosine phosphatase dephosphorylates PGP to form phosphatidylglycerol (PG). Last, cardiolipin synthase catalyzes the synthesis of cardiolipin by transferring a phosphatidyl group from a second CDP-diacylglycerol to PG. It requires a divalent metal cation cofactor.

Reactions among these elements
1. Dihydroxyacetone phosphate + NADH => Glycerol 3-phosphate + NAD; catalyst: Glycerol-3-phosphate dehydrogenase [NAD(+)], cytoplasmic (GPD1)
2. CDP-DG(14:0/18:1(9Z)) + Glycerol 3-phosphate => PGP(14:0/18:1(9Z)) + Cytidine monophosphate; catalyst: CDP-diacylglycerol--glycerol-3-phosphate 3-phosphatidyltransferase, mitochondrial
3. Tetradecanoyl-CoA  + Glycerol 3-phosphate => Coenzyme A + LysoPA(14:0/0:0); catalyst: Glycerol-3-phosphate acyltransferase (GPAM), glycerol-3-phosphate acyltransferase
4. LysoPA(14:0/0:0) + Oleoyl-CoA => Coenzyme A + PA(14:0/18:1(9Z)); catalyst: 1-Acyl-sn-glycerol-3-phosphate acyltransferase epsilon

Proteins
Glycerol-3-phosphate dehydrogenase [NAD(+)], cytoplasmic (GPD1, P21695); 1-Acyl-sn-glycerol-3-phosphate acyltransferase epsilon (AGPAT5, Q9NUQ2); Phosphatidate cytidylyltransferase 2 (CDS2, O95674); CDP-diacylglycerol--glycerol-3-phosphate 3-phosphatidyltransferase, mitochondrial (PGS1, Q32NB8); Phosphatidylglycerophosphatase and protein-tyrosine phosphatase 1 (PTPMT1, Q8WUK0); Cardiolipin synthase (CRLS1, Q9UJA2); Glycerol-3-phosphate acyltransferase

Genes in the diagram
GPAM

Metabolites
CDP-DG(14:0/18:1(9Z)); Coenzyme A; Cytidine monophosphate; Cytidine triphosphate; Dihydroxyacetone phosphate; Glycerol 3-phosphate; Hydrogen Ion; LysoPA(14:0/0:0); NAD; NADH; Oleoyl-CoA; PA(14:0/18:1(9Z)); PG(16:0/16:0); PGP(14:0/18:1(9Z)); Phosphate; Pyrophosphate; Tetradecanoyl-CoA ; Water

References
PMID 16678169, PMID 21173190, PMID 22409430, PMID 16460752, PMID 24549054, PMID 7772607, PMID 14702039, PMID 17974005